Tryptophan metabolism in Photorhabdus luminescens NBAII H75HRPL105
Subsystem of AGORA2 Photorhabdus luminescens NBAII H75HRPL105, a genome-scale metabolic model of Photorhabdus luminescens NBAII H75HRPL105, version 2.01. It holds 11 reactions and 9 genes.
Reactions are grouped by the subsystem they have in other AGORA2 strains.

1. Acetyl Coenzyme A C-Acetyltransferase, EC 2.3.1.9
   2 Acetyl-CoA <-> Acetoacetyl-CoA + Coenzyme A  (cytoplasm)
   Genes: X537_RS17970 or X537_RS01730 or X537_RS17970 or X537_RS01730

2. anthranilate synthase, EC 4.1.3.27
   chorismate + L-glutamine -> anthranilate + L-glutamate + proton + Pyruvate  (cytoplasm)
   Genes: X537_RS18210 and X537_RS18205

3. anthranilate phosphoribosyltransferase, EC 2.4.2.18
   anthranilate + 5-Phospho-alpha-D-ribose 1-diphosphate -> Diphosphate + N-(5-Phospho-D-ribosyl)anthranilate  (cytoplasm)
   Genes: X537_RS18200

4. phosphoribosylanthranilate isomerase, EC 5.3.1.24
   N-(5-Phospho-D-ribosyl)anthranilate <-> 1-(2-Carboxyphenylamino)-1-deoxy-D-ribulose 5-phosphate  (cytoplasm)
   Genes: X537_RS18195

5. indole-3-glycerol-phosphate synthase, EC 4.1.1.48
   1-(2-Carboxyphenylamino)-1-deoxy-D-ribulose 5-phosphate + proton -> C-(3-Indolyl)-glycerol 3-phosphate + Carbon dioxide + Water  (cytoplasm)
   Genes: X537_RS18195

6. tryptophan synthase (indoleglycerol phosphate), EC 4.2.1.20
   C-(3-Indolyl)-glycerol 3-phosphate + L-serine -> Glyceraldehyde 3-phosphate + Water + L-tryptophan  (cytoplasm)
   Genes: X537_RS18190 and X537_RS18185

7. (1S,2R)-1-C-(indol-3-yl)glycerol 3-phosphate, EC 4.2.1.20
   C-(3-Indolyl)-glycerol 3-phosphate <-> Glyceraldehyde 3-phosphate + Indole  (cytoplasm)
   Genes: X537_RS18185 and X537_RS18190

8. Tryptophanase (L-tryptophan), EC 4.1.99.1
   Water + L-tryptophan <-> Indole + Ammonium + Pyruvate  (cytoplasm)

9. tryptophan synthase (indole), EC 4.2.1.122, 4.2.1.20
   Indole + L-serine -> Water + L-tryptophan  (cytoplasm)
   Genes: X537_RS18185 and X537_RS18190

10. L-Tryptophan:Oxygen 2, 3-Oxidoreductase (Decyclizing), EC 1.13.11.11, 1.13.11.52
   O2 + L-tryptophan -> N-formyl-L-kynurenine  (cytoplasm)
   Genes: X537_RS04065

11. anthranilate synthase 2, EC 4.1.3.27
   chorismate + Ammonium -> anthranilate + Water + proton + Pyruvate  (cytoplasm)
   Genes: X537_RS18210 and X537_RS18205

Genes: X537_RS17970, X537_RS01730, X537_RS18200, X537_RS18210, X537_RS18205, X537_RS18195, X537_RS04065, X537_RS18190, X537_RS18185